Chlorocyclohexane and chlorobenzene degradation in Spirochaeta africana (strain ATCC 700263 / DSM 8902 / Z-7692)
Subsystem of Path2Models BMID000000142387, a genome-scale metabolic model of Spirochaeta africana (strain ATCC 700263 / DSM 8902 / Z-7692). It holds 1 reaction and 1 gene.
The model assigns no subsystems; reactions are grouped by the KEGG pathway of their KEGG reaction, so a group may be only a fragment of its pathway. Arrows are two-way because the pipeline did not curate directions.

1. benzene,NADH:oxygene 1,2-oxidoreductase (MNXR7517_i), EC 1.14.12.3
   H(+) + NADH(2-) + benzene + dioxygen <=> cis-1,2-dihydrobenzene-1,2-diol + NAD(+)  (intracellular)
   Genes: Spiaf_1698